Galactose metabolism in Corynebacterium pseudodiphtheriticum DSM 44287
Subsystem of EMBL GEMs Corynebacterium pseudodiphtheriticum DSM 44287, a genome-scale metabolic model of Corynebacterium pseudodiphtheriticum DSM 44287. It holds 3 reactions and 1 gene.
The model file names no subsystems; reactions are grouped by the subsystem or pathway that their identifiers have in BiGG, VMH, KEGG or MetaCyc, so a group may be only a fragment of its pathway.

1. Galactose 1 phosphate uridylyltransferase (GALT), EC 2.7.7.64
   Alpha-D-Galactose 1-phosphate + H+ + UTP <=> Diphosphate + UDPgalactose  (cytosol)
   Genes: WP_051619395.1

2. Beta-glucuronidase (tryptophanyl) (GLCAASE3)
   H2O + Tryptophanyl-beta-D-glucuronide => D-Glucuronate + H+ + L-Tryptophan  (cytosol)

3. Glucuronosyltransferase (tryptophanyl) (GLCURT)
   L-Tryptophan + UDP-D-glucuronate <=> UDP + Tryptophanyl-beta-D-glucuronide  (cytosol)